One subsystem of Bifidobacterium adolescentis ATCC 15703 (Anna-cell/mimeco), a genome-scale metabolic model of Bifidobacterium adolescentis ATCC 15703: 4 reactions and 2 genes.

reaction | equation | compartment | EC | gene rule | PMID
Glycolaldehyde Dehydrogenase | glycolaldehyde + Water + Nicotinamide adenine dinucleotide -> glycolate + 2 proton + Nicotinamide adenine dinucleotide - reduced | cytosol | 1.2.1.21 | - | -
Glycolate dehydrogenase (NAD) | glycolate + Nicotinamide adenine dinucleotide <-> glyoxylate + proton + Nicotinamide adenine dinucleotide - reduced | cytosol | 1.1.1.26 | - | -
lacaldehyde reductase (S-propane-1,2-diol forming) | proton + (S)-lactaldehyde + Nicotinamide adenine dinucleotide - reduced <-> (S)-propane-1,2-diol + Nicotinamide adenine dinucleotide | cytosol | 1.1.1.77 | 367928.17.peg.430 | -
Phosphoglycolate Phosphatase | 2-phosphonatoglycolate(3-) + Water -> glycolate + hydrogenphosphate | cytosol | 3.1.3.18 | 367928.17.peg.880 | -

Genes: 367928.17.peg.430, 367928.17.peg.880

Subsystem: Glyoxylate and dicarboxylate metabolism